Oxidative Phosphorylation in Enterobacter lignolyticus SCF1
Subsystem of EMBL GEMs Enterobacter lignolyticus SCF1, a genome-scale metabolic model of Enterobacter lignolyticus SCF1. It holds 56 reactions and 90 genes.
The model file names no subsystems; reactions are grouped by the subsystem or pathway that their identifiers have in BiGG, VMH, KEGG or MetaCyc, so a group may be only a fragment of its pathway.

reaction | equation | compartment | EC | gene rule | PMID
ATPS4rpp: ATP synthase (four protons for one ATP) (periplasm) | ADP [cytosol] + Phosphate [cytosol] + 4 H+ [periplasm] -> ATP [cytosol] + 3 H+ [cytosol] + H2O [cytosol] | several | 3.6.3.14 | (WP_000429386.1 and WP_013368353.1 and WP_013368354.1 and WP_013368355.1 and WP_013368356.1 and WP_013368357.1 and WP_013368358.1 and WP_013368359.1) or (WP_000429386.1 and WP_013368352.1 and WP_013368353.1 and WP_013368354.1 and WP_013368355.1 and WP_013368356.1 and WP_013368357.1 and WP_013368358.1 and WP_013368359.1) | -
CYTBD: Cytochrome oxidase bd (ubiquinol-8: 2 protons) | 2 H+ [cytosol] + 0.5 O2 [cytosol] + Ubiquinol-8 [cytosol] -> H2O [cytosol] + Ubiquinone-8 [cytosol] + 2 H+ [extracellular space] | several | - | WP_013367064.1 and WP_013367065.1 | -
CYTBDpp: Cytochrome oxidase bd (ubiquinol-8: 2 protons) (periplasm) | 2 H+ [cytosol] + 0.5 O2 [cytosol] + Ubiquinol-8 [cytosol] -> H2O [cytosol] + Ubiquinone-8 [cytosol] + 2 H+ [periplasm] | several | - | (WP_013366379.1 and WP_013366380.1) or (WP_013367064.1 and WP_013367065.1) | -
CYTBO3: Cytochrome oxidase bo3 (ubiquinol-8: 2.5 protons) | 2.5 H+ [cytosol] + 0.5 O2 [cytosol] + Ubiquinol-8 [cytosol] -> H2O [cytosol] + Ubiquinone-8 [cytosol] + 2.5 H+ [extracellular space] | several | - | WP_013367345.1 and WP_013367346.1 and WP_013367347.1 and WP_013367348.1 | -
CYTBO3_4pp: Cytochrome oxidase bo3 (ubiquinol-8: 4 protons) (periplasm) | 4 H+ [cytosol] + 0.5 O2 [cytosol] + Ubiquinol-8 [cytosol] -> H2O [cytosol] + Ubiquinone-8 [cytosol] + 4 H+ [periplasm] | several | - | WP_013367345.1 and WP_013367346.1 and WP_013367347.1 and WP_013367348.1 | -
FDH2: Formate dehydrogenase (quinone-8: 2 protons) | Formate [cytosol] + 3 H+ [cytosol] + Ubiquinone-8 [cytosol] -> CO2 [cytosol] + Ubiquinol-8 [cytosol] + 2 H+ [extracellular space] | several | 1.2.2.1 | WP_013368036.1 or (WP_013366335.1 and WP_013366336.1 and WP_013366337.1) or (WP_013368306.1 and WP_013368307.1 and WP_013368308.1) | -
FDH4pp: Formate dehydrogenase (quinone-8) (periplasm) | 2 H+ [cytosol] + Ubiquinone-8 [cytosol] + Formate [periplasm] -> Ubiquinol-8 [cytosol] + CO2 [periplasm] + H+ [periplasm] | several | - | (WP_013366337.1 and WP_013368308.1) or (WP_013366335.1 and WP_013366336.1 and WP_013366337.1) or (WP_013366335.1 and WP_013366336.1 and WP_013366338.1) or (WP_013366337.1 and WP_013368307.1 and WP_013368308.1) or (WP_013368306.1 and WP_013368307.1 and WP_013368308.1) | -
FDH4pp_1: Formate dehydrogenase (quinone-8) (periplasm) | 2 H+ [cytosol] + Ubiquinone-8 [cytosol] + Formate [periplasm] -> CO2 [cytosol] + Ubiquinol-8 [cytosol] + H+ [periplasm] | several | 1.2.2.1 | (WP_013366335.1 and WP_013366336.1 and WP_013366337.1) or (WP_013368306.1 and WP_013368307.1 and WP_013368308.1) | -
G3PD5: Glycerol-3-phosphate dehydrogenase (ubiquinone-8) | Glycerol 3-phosphate + Ubiquinone-8 -> Dihydroxyacetone phosphate + Ubiquinol-8 | cytosol | - | WP_013364370.1 or (WP_013365481.1 and WP_013365482.1 and WP_013365483.1) | -
G3PD7: Glycerol-3-phosphate dehydrogenase (demethylmenaquinone-8) | 2-Demethylmenaquinone 8 + Glycerol 3-phosphate -> 2-Demethylmenaquinol 8 + Dihydroxyacetone phosphate | cytosol | 1.1.99.5 | WP_013365481.1 and WP_013365482.1 and WP_013365483.1 | -
GLCDe: Glucose dehydrogenase (ubiquinone-8 as acceptor) | Ubiquinone-8 [cytosol] + D-Glucose [extracellular space] + H2O [extracellular space] -> Ubiquinol-8 [cytosol] + D-Gluconate [extracellular space] + H+ [extracellular space] | several | - | WP_013367567.1 | -
GLCDpp: Glucose dehydrogenase (ubiquinone-8 as acceptor) (periplasm) | Ubiquinone-8 [cytosol] + D-Glucose [periplasm] + H2O [periplasm] -> Ubiquinol-8 [cytosol] + D-Gluconate [periplasm] + H+ [periplasm] | several | - | WP_013367567.1 | -
HYD1: Hydrogenase (ubiquinone-8: 2 protons) | 2 H+ [cytosol] + H2 [cytosol] + Ubiquinone-8 [cytosol] -> Ubiquinol-8 [cytosol] + 2 H+ [extracellular space] | several | - | (WP_013366452.1 and WP_044612132.1) or (WP_013365007.1 and WP_013365008.1 and WP_013365009.1 and WP_013365010.1 and WP_013365011.1 and WP_013365012.1) | -
HYD1pp: Hydrogenase (ubiquinone-8: 2 protons) (periplasm) | 2 H+ [cytosol] + H2 [cytosol] + Ubiquinone-8 [cytosol] -> Ubiquinol-8 [cytosol] + 2 H+ [periplasm] | several | - | (WP_013366452.1 and WP_044612132.1) or (WP_013366452.1 and WP_013366453.1 and WP_013366454.1 and WP_044612132.1) or (WP_013365007.1 and WP_013365008.1 and WP_013365009.1 and WP_013365010.1 and WP_013365011.1 and WP_013365012.1) | -
HYD3: Hydrogenase (Demethylmenaquinone-8: 2 protons) | 2-Demethylmenaquinone 8 [cytosol] + 2 H+ [cytosol] + H2 [cytosol] -> 2-Demethylmenaquinol 8 [cytosol] + 2 H+ [extracellular space] | several | 1.18.99.1 | WP_013366452.1 and WP_044612132.1 | -
HYD3pp: Hydrogenase (Demethylmenaquinone-8: 2 protons) (periplasm) | 2-Demethylmenaquinone 8 [cytosol] + 2 H+ [cytosol] + H2 [cytosol] -> 2-Demethylmenaquinol 8 [cytosol] + 2 H+ [periplasm] | several | 1.18.99.1 | (WP_013366452.1 and WP_044612132.1) or (WP_013366452.1 and WP_013366453.1 and WP_013366454.1 and WP_044612132.1) | -
LDH_D2: D-lactate dehydrogenase | D-Lactate + Ubiquinone-8 -> Pyruvate + Ubiquinol-8 | cytosol | - | WP_013365574.1 | -
POX: Pyruvate oxidase | H2O + Pyruvate + Ubiquinone-8 -> Acetate + CO2 + Ubiquinol-8 | cytosol | - | WP_013366896.1 | -
L_LACD2: L-Lactate dehydrogenase (ubiquinone) | L-Lactate + Ubiquinone-8 -> Pyruvate + Ubiquinol-8 | cytosol | 1.1.2.3 | WP_013364195.1 | -
NADH16: NADH dehydrogenase (ubiquinone-8 & 3 protons) | 4 H+ [cytosol] + NADH [cytosol] + Ubiquinone-8 [cytosol] -> NAD+ [cytosol] + Ubiquinol-8 [cytosol] + 3 H+ [extracellular space] | several | 1.6.5.3 | WP_002913178.1 and WP_013365447.1 and WP_013365449.1 and WP_013365450.1 and WP_013365451.1 and WP_013365452.1 and WP_013365453.1 and WP_013365454.1 and WP_013365455.1 and WP_013365456.1 and WP_013365457.1 and WP_013365458.1 and WP_044612083.1 | -
NADH16pp: NADH dehydrogenase (ubiquinone-8 & 3 protons) (periplasm) | 4 H+ [cytosol] + NADH [cytosol] + Ubiquinone-8 [cytosol] -> NAD+ [cytosol] + Ubiquinol-8 [cytosol] + 3 H+ [periplasm] | several | 1.6.5.3 | WP_002913178.1 and WP_013365447.1 and WP_013365449.1 and WP_013365450.1 and WP_013365451.1 and WP_013365452.1 and WP_013365453.1 and WP_013365454.1 and WP_013365455.1 and WP_013365456.1 and WP_013365457.1 and WP_013365458.1 and WP_044612083.1 | -
NADH18pp: NADH dehydrogenase (demethylmenaquinone-8 & 3 protons) (periplasm) | 2-Demethylmenaquinone 8 [cytosol] + 4 H+ [cytosol] + NADH [cytosol] -> 2-Demethylmenaquinol 8 [cytosol] + NAD+ [cytosol] + 3 H+ [periplasm] | several | 1.6.5.3 | WP_002913178.1 and WP_013365447.1 and WP_013365449.1 and WP_013365450.1 and WP_013365451.1 and WP_013365452.1 and WP_013365453.1 and WP_013365454.1 and WP_013365455.1 and WP_013365456.1 and WP_013365457.1 and WP_013365458.1 and WP_044612083.1 | -
NADH5: NADH dehydrogenase (ubiquinone-8 ) | H+ + NADH + Ubiquinone-8 -> NAD+ + Ubiquinol-8 | cytosol | - | WP_013366667.1 | -
NADH8: NADH dehydrogenase (demethylmenaquinone-8 & 2.8 protons) | 2-Demethylmenaquinone 8 [cytosol] + 3.8 H+ [cytosol] + NADH [cytosol] -> 2-Demethylmenaquinol 8 [cytosol] + NAD+ [cytosol] + 2.8 H+ [extracellular space] | several | 1.6.5.3 | WP_002913178.1 and WP_013365447.1 and WP_013365449.1 and WP_013365450.1 and WP_013365451.1 and WP_013365452.1 and WP_013365453.1 and WP_013365454.1 and WP_013365455.1 and WP_013365456.1 and WP_013365457.1 and WP_013365458.1 and WP_044612083.1 | -
NADH9: NADH dehydrogenase (demethylmenaquinone-8 & 0 protons) | 2-Demethylmenaquinone 8 + H+ + NADH -> 2-Demethylmenaquinol 8 + NAD+ | cytosol | - | WP_013366667.1 | -
NADPHQR2: NADPH Quinone Reductase (Ubiquinone-8) | H+ + NADPH + Ubiquinone-8 -> NADP+ + Ubiquinol-8 | cytosol | - | WP_013364755.1 or WP_013366515.1 or WP_013367784.1 or WP_013368068.1 | -
NADPHQR4: NADPH Quinone Reductase (2-Demethylmenaquinone-8) | 2-Demethylmenaquinone 8 + H+ + NADPH -> 2-Demethylmenaquinol 8 + NADP+ | cytosol | - | WP_013364755.1 or WP_013367784.1 | -
NADTRHD: NAD transhydrogenase | NAD+ + NADPH -> NADH + NADP+ | cytosol | 1.6.1.3 | WP_013368222.1 or (WP_013366231.1 and WP_013366232.1) | -
NO3R1: Nitrate reductase (Ubiquinol-8) | 2 H+ [cytosol] + Nitrate [cytosol] + Ubiquinol-8 [cytosol] -> H2O [cytosol] + Nitrite [cytosol] + Ubiquinone-8 [cytosol] + 2 H+ [extracellular space] | several | - | WP_013366052.1 and WP_013366053.1 and WP_013366054.1 and WP_013366055.1 | -
NTRIR2x: Nitrite Reductase (NADH) | 5 H+ + 3 NADH + Nitrite -> 2 H2O + 3 NAD+ + Ammonium | cytosol | 1.7.1.4 | WP_013364416.1 and WP_013364417.1 | -
NO3R1pp: Nitrate reductase (Ubiquinol-8) (periplasm) | 2 H+ [cytosol] + Nitrate [cytosol] + Ubiquinol-8 [cytosol] -> H2O [cytosol] + Nitrite [cytosol] + Ubiquinone-8 [cytosol] + 2 H+ [periplasm] | several | - | (WP_013366052.1 and WP_013366053.1 and WP_013366054.1 and WP_013366055.1) or (WP_013366052.1 and WP_013366053.1 and WP_013366345.1 and WP_013366346.1) or (WP_013366343.1 and WP_013366344.1 and WP_013366345.1 and WP_013366346.1) | -
QRr | H+ + NADPH + Ubiquinone -> NADP+ + Ubiquinol | cytosol | - | WP_013366515.1 | -
SUCD4: Succinate dehyrdogenase | FADH2 + Ubiquinone-8 -> FAD + Ubiquinol-8 | cytosol | - | WP_013367078.1 and WP_013367079.1 and WP_013367080.1 and WP_013367081.1 | -
TETDHpp3: Tetrathionate Dehydrogenase ubiquinone 8  periplasm | Ubiquinol-8 [cytosol] + Tetrathionate [periplasm] -> Ubiquinone-8 [cytosol] + 2 H+ [periplasm] + 2 Thiosulfate [periplasm] | several | - | - | -
THD2: NAD(P) transhydrogenase | NADH [cytosol] + NADP+ [cytosol] + 2 H+ [extracellular space] -> 2 H+ [cytosol] + NAD+ [cytosol] + NADPH [cytosol] | several | 1.6.1.1 | WP_013366231.1 and WP_013366232.1 | -
THD2pp: NAD(P) transhydrogenase (periplasm) | NADH [cytosol] + NADP+ [cytosol] + 2 H+ [periplasm] -> 2 H+ [cytosol] + NAD+ [cytosol] + NADPH [cytosol] | several | 1.6.1.1 | WP_013366231.1 and WP_013366232.1 | -
TRDR: Thioredoxin reductase (NADPH) | H+ + NADPH + Oxidized thioredoxin -> NADP+ + Reduced thioredoxin | cytosol | 1.8.1.9 | WP_013365181.1 or WP_013366880.1 or WP_013367155.1 or WP_013367466.1 or (WP_013365181.1 and WP_013366880.1) or (WP_013366880.1 and WP_013368191.1) | -
CRNCBCT: Crotonobetainyl-CoA: carnitine CoA transferase | L-Carnitine + Crotonobetainyl-CoA <-> L-Carnitinyl-CoA + Crotonobetaine | cytosol | 2.8.3.21 | WP_013366463.1 | -
CRNCDH: Carnityl-CoA dehydratse | L-Carnitinyl-CoA <-> Crotonobetainyl-CoA + H2O | cytosol | 4.2.1.149 | WP_013366465.1 | -
CYTBD2pp: Cytochrome oxidase bd (menaquinol-8: 2 protons) (periplasm) | 2 H+ [cytosol] + Menaquinol 8 [cytosol] + 0.5 O2 [cytosol] -> H2O [cytosol] + Menaquinone 8 [cytosol] + 2 H+ [periplasm] | several | - | WP_013367064.1 and WP_013367065.1 | -
FDH3: Formate Dehydrogenase (menaquinone-8: 2 protons) | Formate [cytosol] + 3 H+ [cytosol] + Menaquinone 8 [cytosol] -> CO2 [cytosol] + Menaquinol 8 [cytosol] + 2 H+ [extracellular space] | several | 1.2.2.1 | (WP_013366335.1 and WP_013366336.1 and WP_013366337.1) or (WP_013368306.1 and WP_013368307.1 and WP_013368308.1) | -
DMSOR1pp: Dimethyl sulfoxide reductase (Menaquinol 8) (periplasm) | Menaquinol 8 [cytosol] + Dimethyl sulfoxide [periplasm] -> Menaquinone 8 [cytosol] + Dimethyl sulfide [periplasm] + H2O [periplasm] | several | - | - | -
FDH5pp: Formate Dehydrogenase (menaquinone-8) (periplasm) | 2 H+ [cytosol] + Menaquinone 8 [cytosol] + Formate [periplasm] -> Menaquinol 8 [cytosol] + CO2 [periplasm] + H+ [periplasm] | several | - | (WP_013366335.1 and WP_013366336.1 and WP_013366337.1) or (WP_013366335.1 and WP_013366336.1 and WP_013366338.1) or (WP_013366337.1 and WP_013368307.1 and WP_013368308.1) or (WP_013368306.1 and WP_013368307.1 and WP_013368308.1) | -
NO3R2: Nitrate reductase (Menaquinol-8) | 2 H+ [cytosol] + Menaquinol 8 [cytosol] + Nitrate [cytosol] -> H2O [cytosol] + Menaquinone 8 [cytosol] + Nitrite [cytosol] + 2 H+ [extracellular space] | several | - | WP_013366052.1 and WP_013366053.1 and WP_013366054.1 and WP_013366055.1 | -
FDH5pp_1: Formate Dehydrogenase (menaquinone-8) (periplasm) | 2 H+ [cytosol] + Menaquinone 8 [cytosol] + Formate [periplasm] -> CO2 [cytosol] + Menaquinol 8 [cytosol] + H+ [periplasm] | several | 1.2.2.1 | (WP_013366335.1 and WP_013366336.1 and WP_013366337.1) or (WP_013368306.1 and WP_013368307.1 and WP_013368308.1) | -
NO3R2pp: Nitrate reductase (Menaquinol-8) (periplasm) | 2 H+ [cytosol] + Menaquinol 8 [cytosol] + Nitrate [cytosol] -> H2O [cytosol] + Menaquinone 8 [cytosol] + Nitrite [cytosol] + 2 H+ [periplasm] | several | - | (WP_013366052.1 and WP_013366053.1 and WP_013366054.1 and WP_013366055.1) or (WP_013366052.1 and WP_013366053.1 and WP_013366345.1 and WP_013366346.1) or (WP_013366343.1 and WP_013366344.1 and WP_013366345.1 and WP_013366346.1) | -
G3PD6: Glycerol-3-phosphate dehydrogenase (menaquinone-8) | Glycerol 3-phosphate + Menaquinone 8 -> Dihydroxyacetone phosphate + Menaquinol 8 | cytosol | - | WP_013365481.1 and WP_013365482.1 and WP_013365483.1 | -
TMAOR1pp: Trimethylamine N-oxide reductase (menaquinol 8) (periplasm) | Menaquinol 8 [cytosol] + H+ [periplasm] + Trimethylamine N-oxide [periplasm] -> Menaquinone 8 [cytosol] + H2O [periplasm] + Trimethylamine [periplasm] | several | - | - | -
HYD2pp: Hydrogenase (menaquinone8: 2 protons) (periplasm) | 2 H+ [cytosol] + H2 [cytosol] + Menaquinone 8 [cytosol] -> Menaquinol 8 [cytosol] + 2 H+ [periplasm] | several | - | (WP_013366452.1 and WP_044612132.1) or (WP_013366452.1 and WP_013366453.1 and WP_013366454.1 and WP_044612132.1) | -
L_LACD3: L-Lactate dehydrogenase (menaquinone) | L-Lactate + Menaquinone 8 -> Menaquinol 8 + Pyruvate | cytosol | 1.1.2.3 | WP_013364195.1 | -
NADH10: NADH dehydrogenase (menaquinone-8 & 0 protons) | H+ + Menaquinone 8 + NADH -> Menaquinol 8 + NAD+ | cytosol | - | WP_013366667.1 or WP_013366750.1 | -
NADH17pp: NADH dehydrogenase (menaquinone-8 & 3 protons) (periplasm) | 4 H+ [cytosol] + Menaquinone 8 [cytosol] + NADH [cytosol] -> Menaquinol 8 [cytosol] + NAD+ [cytosol] + 3 H+ [periplasm] | several | 1.6.5.3 | WP_002913178.1 and WP_013365447.1 and WP_013365449.1 and WP_013365450.1 and WP_013365451.1 and WP_013365452.1 and WP_013365453.1 and WP_013365454.1 and WP_013365455.1 and WP_013365456.1 and WP_013365457.1 and WP_013365458.1 and WP_044612083.1 | -
NADH7: NADH dehydrogenase (menaquinone-8 & 2 protons) | 3 H+ [cytosol] + Menaquinone 8 [cytosol] + NADH [cytosol] -> Menaquinol 8 [cytosol] + NAD+ [cytosol] + 2 H+ [extracellular space] | several | 1.6.5.3 | WP_002913178.1 and WP_013365447.1 and WP_013365449.1 and WP_013365450.1 and WP_013365451.1 and WP_013365452.1 and WP_013365453.1 and WP_013365454.1 and WP_013365455.1 and WP_013365456.1 and WP_013365457.1 and WP_013365458.1 and WP_044612083.1 | -
NADPHQR3: NADPH Quinone Reductase (Menaquinone-8) | H+ + Menaquinone 8 + NADPH -> Menaquinol 8 + NADP+ | cytosol | - | WP_013364755.1 or WP_013366750.1 or WP_013367784.1 | -
FRD7: Fumarate reductase | Fumarate + Ubiquinol-8 -> Ubiquinone-8 + Succinate | cytosol | - | WP_013367953.1 and WP_013367954.1 and WP_013367955.1 and WP_013367956.1 | -
SUCDi: Succinate dehydrogenase (irreversible) | Ubiquinone-8 + Succinate -> Fumarate + Ubiquinol-8 | cytosol | - | WP_013367078.1 and WP_013367079.1 and WP_013367080.1 and WP_013367081.1 | -